One subsystem of AGORA2 Staphylococcus epidermidis NIH05005, a genome-scale metabolic model of Staphylococcus epidermidis NIH05005, version 2.01: 12 reactions and 11 genes.

1. NAD Kinase, EC 2.7.1.23
   ATP + NAD+ -> ADP + H+ + NADP+  (cytosol)
   Genes: HMPREF9974_RS11035

2. NAD kinase (dTTP), EC 2.7.1.23
   dTTP + NAD+ -> dTDP + H+ + NADP+  (cytosol)
   Genes: HMPREF9974_RS11035

3. nicotinamide-nucleotide adenylyltransferase, EC 2.7.7.1, 2.7.7.18
   ATP + H+ + NMN -> NAD+ + Diphosphate  (cytosol)
   Genes: HMPREF9974_RS08565

4. NMN phosphatase, EC 3.1.3.2
   ADP + H+ + NMN -> ATP + N-Ribosylnicotinamide  (cytosol)
   Genes: HMPREF9974_RS07620

5. Purine-Nucleoside Phosphorylase, EC 2.4.2.-, 2.4.2.1
   phosphate + N-Ribosylnicotinamide <-> H+ + Nicotinamide + alpha-D-Ribose 1-phosphate  (cytosol)
   Genes: HMPREF9974_RS02760 or deoD

6. nicotinamidase, EC 3.5.1.19
   H2O + Nicotinamide -> Nicotinate + Ammonium  (cytosol)
   Genes: HMPREF9974_RS03750

7. NAPRTase, EC 2.4.2.11
   H+ + Nicotinate + 5-Phospho-alpha-D-ribose 1-diphosphate -> Nicotinate D-ribonucleotide + Diphosphate  (cytosol)
   Genes: EQW00_RS04735 or HMPREF9974_RS03770

8. Nicotinate-Nucleotide Adenylyltransferase, EC 2.7.7.1, 2.7.7.18
   ATP + H+ + Nicotinate D-ribonucleotide -> Deamino-NAD+ + Diphosphate  (cytosol)
   Genes: 979220.3.636_4.peg

9. NAD synthase (nh3), EC 6.3.1.5, 6.3.5.1
   ATP + Deamino-NAD+ + Ammonium -> AMP + H+ + NAD+ + Diphosphate  (cytosol)
   Genes: 979220.3.1630.peg

10. NAD Synthase (Glutamine-Hydrolysing), EC 6.3.5.1
   ATP + Deamino-NAD+ + L-glutamine + H2O -> AMP + L-glutamate + H+ + NAD+ + Diphosphate  (cytosol)
   Genes: purS

11. Nicotinate-nucleotide dimethylbenzimidazole phosphoribosyltransferase, EC 2.4.2.21
   5,6-Dimethylbenzimidazole + Nicotinate D-ribonucleotide -> N1-(5-Phospho-alpha-D-ribosyl)-5,6-dimethylbenzimidazole + H+ + Nicotinate  (cytosol)

12. nucleotide phosphatase, EC 2.4.2.1
   H+ + Nicotinate + alpha-D-Ribose 1-phosphate <-> Nicotinate D-ribonucleoside + phosphate  (cytosol)
   Genes: HMPREF9974_RS02760 or deoD

Genes: HMPREF9974_RS11035, 979220.3.1630.peg, purS, EQW00_RS04735, HMPREF9974_RS03770, HMPREF9974_RS08565, HMPREF9974_RS07620, HMPREF9974_RS03750, 979220.3.636_4.peg, HMPREF9974_RS02760, deoD

Subsystem: NAD metabolism